Pathway: Staphylococcus aureus infection - Staphylococcus aureus 04-02981 (MRSA)
KEGG pathway suy05150
Organism: Staphylococcus aureus 04-02981 (MRSA) (Prokaryotes > Bacteria > Bacilli > Staphylococcus)
Projected from a reference pathway through KEGG orthologs, so not all of it need apply to this organism.
Class: Human Diseases > Infectious disease: bacterial

Staphylococcus aureus can cause multiple forms of infections ranging from superficial skin infections to food poisoning and life-threatening infections. The organism has several ways to divert the effectiveness of the immune system: secreting immune modulating proteins that inhibit complement activation and neutrophil chemotaxis or lysis, modulating the sensitivity to cationic antimicrobial peptides (such as defensin) by increasing the positive net charge of its cytoplasmic membrane, and expression of superantigens that prevent development of a normal immune response or cause an emetic response when ingested.

## Genes
* clfB (SA2981_2569): Clumping factor ClfB, fibrinogen binding protein [K14192]
* isdA (SA2981_1086): Cell surface protein IsdA, transfers heme from hemoglobin to apo-IsdC [K14193]
* sdrC (SA2981_0538): Adhesin of unknown specificity SdrC [K14194]
* sdrD (SA2981_0539): Ser-Asp rich fibrinogen-binding, bone sialoprotein-binding protein [K14194]
* sdrE (SA2981_0540): Ser-Asp rich fibrinogen-binding, bone sialoprotein-binding protein Bbp [K14194]
* sasG (SA2981_2432): Virulence-associated cell-wall-anchored protein SasG (LPXTG motif), binding to squamous nasal epithelial cells [K14195]
* sasG (SA2981_2433): Virulence-associated cell-wall-anchored protein SasG (LPXTG motif), binding to squamous nasal epithelial cells [K14195]
* spa (SA2981_0112): Protein A, von Willebrand factor binding protein Spa; Immunoglobulin G binding protein A precursor [K14196]
* sbi (SA2981_2355): IgG-binding protein SBI [K14197]
* sak (SA2981_1905): Staphylokinase [K14198]
* SA2981_0229: hypothetical protein [K14199]
* SA2981_1115: Involved in expression of fibrinogen binding protein [K14199]
* SA2981_1901: Involved in expression of fibrinogen binding protein, phage associated [K14199]
* SA2981_1114: Extracellular fibrinogen-binding protein Efb [K14200]
* clfA (SA2981_0766): Clumping factor ClfA, fibrinogen-binding protein [K14201]
* set11 (SA2981_0402): Exotoxin 11 [K23586]
* SA2981_1902: Chemotaxis-inhibiting protein CHIPS, phage associated [K14202]
* SA2981_1112: hypothetical protein [K14203]
* set10 (SA2981_0401): Exotoxin 10 [K23587]
* set15 (SA2981_0409): Exotoxin 15 [K23587]
* SA2981_0936: cell surface like-protein Map-w [K14204]
* truncated map-w protein (SA2981_1896): extracellular adherence protein of broad specificity Eap/Map [K14204]
* vraF (SA2981_0637): Bacitracin export ATP-binding protein BceA [K19079]
* vraG (SA2981_0638): Bacitracin export permease protein BceB [K19080]
* dltA (SA2981_0887): D-alanine--poly(phosphoribitol) ligase subunit 1 [K03367; EC 6.1.1.13]
* dltB (SA2981_0888): D-alanyl transfer protein DltB [K03739]
* dltC (SA2981_0889): D-alanine--poly(phosphoribitol) ligase subunit 2 [K14188; EC 6.1.1.13]
* dltD (SA2981_0890): Poly(glycerophosphate chain) D-alanine transfer protein DltD [K03740]
* SA2981_1314: FmtC (MrpF) protein involved in methicillin resistance / L-lysine modification of phosphatidylglycerol [K14205; EC 2.3.2.3]
* aur (SA2981_2576): Zinc metalloproteinase precursor / aureolysin [K01401; EC 3.4.24.29]
* lukD (SA2981_1774): Leukotoxin LukD [K11038]
* lukE (SA2981_1775): Leukotoxin LukE [K11038]
* SA2981_1966: hypothetical protein [K11038]
* SA2981_1967: hypothetical protein [K11038]
* hlgA (SA2981_2356): Gamma-hemolysin component A [K11038]
* hlgC (SA2981_2357): Gamma-hemolysin component C [K11038]
* hlgB (SA2981_2358): Gamma-hemolysin component B [K11038]
* SA2981_1560: hypothetical protein [K11040]
* seg (SA2981_1780): extracellular enterotoxin type G precursor [K11040]
* sen (SA2981_1781): enterotoxin SeN [K11040]
* yent2 (SA2981_1782): enterotoxin YENT2 [K11040]
* yent1 (SA2981_1783): enterotoxin Yent1 [K11040]
* sei (SA2981_1784): extracellular enterotoxin type I precursor [K11040]
* sem (SA2981_1785): enterotoxin SEM [K11040]
* seo (SA2981_1786): enterotoxin SeO [K11040]
* sep (SA2981_1909): Enterotoxin P, phage associated [K11040]
* SA2981_1129: putative permease [K11041]
